KBase model GCF_000024505.1: Exchange and demand reactions
Organism: Anaplasma centrale str. Israel
22 reactions.

Boundary reactions, extracellular space, leaves the system: CO2; L-Alanine; L-Proline.
Boundary reactions, extracellular space, both ways: Co2+; Mg; Cl-; Zn2+; Mn2+; fe3; D-Glucose; NH3; Na+; Phosphate; Ca2+; K+; O2; H+; H2O; Cu2+; Sulfate.
Boundary reactions, cytosol, leaves the system: S-Adenosyl-4-methylthio-2-oxobutanoate; Biomass.